Butirosin and neomycin biosynthesis in Pantoea ananatis PA13
Subsystem of Path2Models BMID000000142602, a genome-scale metabolic model of Pantoea ananatis PA13. It holds 3 reactions and 3 genes.
The model assigns no subsystems; reactions are grouped by the KEGG pathway of their KEGG reaction, so a group may be only a fragment of its pathway. Arrows are two-way because the pipeline did not curate directions.

1. ATP:D-glucose 6-phosphotransferase, EC 2.7.1.1, 2.7.1.2
   H(+) + beta-D-glucose 6-phosphate(2-) + ADP <=> ATP + D-glucopyranose  (intracellular)
   Genes: glk

2. FMNH2:NADP+ oxidoreductase, EC 1.5.1.-, 1.5.1.29, 1.5.1.38, 1.5.1.39
   2 H(+) + flavin mononucleotide + NADPH <=> FMNH2 + NADP(+)  (intracellular)
   Genes: ssuE or fre

3. FMNH2:NAD+ oxidoreductase, EC 1.5.1.-, 1.5.1.29, 1.5.1.39, 1.5.1.41, 1.5.1.42
   2 H(+) + NADH(2-) + flavin mononucleotide <=> FMNH2 + NAD(+)  (intracellular)
   Genes: fre or ssuE